A KEGG organism pathway
Organism: Chryseobacterium sp. C-71 (Prokaryotes > Bacteria > Bacteroidota > Chryseobacterium)
Derived from the reference map by orthology, which does not show that the pathway is active here.

[Reaction sequence 1 (genes listed for only part of it)]
(1) Tetrahydrofolate <=> 5,10-Methylenetetrahydrofolate. 5,10-Methylenetetrahydrofolate + Glycine + H2O <=> Tetrahydrofolate + L-Serine (R00945, EC 2.1.2.1). Catalysed by glycine hydroxymethyltransferase: LNP04_06415.
(2) 5,10-Methylenetetrahydrofolate <=> 5,10-Methenyltetrahydrofolate. 5,10-Methylenetetrahydrofolate + NADP+ <=> 5,10-Methenyltetrahydrofolate + NADPH (R01220, EC 1.5.1.5). Catalysed by methylenetetrahydrofolate dehydrogenase (NADP+) / methenyltetrahydrofolate cyclohydrolase: LNP04_10065.
(3) 5,10-Methenyltetrahydrofolate <=> 10-Formyltetrahydrofolate. 5,10-Methenyltetrahydrofolate + H2O <=> 10-Formyltetrahydrofolate + H+ (R01655, EC 3.5.4.9). Catalysed by methylenetetrahydrofolate dehydrogenase (NADP+) / methenyltetrahydrofolate cyclohydrolase: LNP04_10065.
(4) 10-Formyltetrahydrofolate <=> Tetrahydrofolate. Reaction R00943. No gene is listed for this step.

[Further reactions]
5-Methyltetrahydrofolate <=> Tetrahydrofolate. 5-Methyltetrahydrofolate + L-Homocysteine <=> Tetrahydrofolate + L-Methionine (R00946, EC 2.1.1.13). Catalysed by 5-methyltetrahydrofolate--homocysteine methyltransferase: metH (LNP04_13795), LNP04_13790.
Tetrahydrofolate <=> 5,10-Methylenetetrahydrofolate. [Protein]-S8-aminomethyldihydrolipoyllysine + Tetrahydrofolate <=> Dihydrolipoylprotein + 5,10-Methylenetetrahydrofolate + Ammonia (R04125, EC 2.1.2.10). Catalysed by glycine cleavage system T protein (aminomethyltransferase): gcvT (LNP04_19400).
5,10-Methylenetetrahydrofolate <=> Dihydrofolate. dUMP + 5,10-Methylenetetrahydrofolate <=> Dihydrofolate + dTMP (R02101, EC 2.1.1.45). Catalysed by thymidylate synthase: LNP04_05665.
Dihydrofolate <=> Tetrahydrofolate. Tetrahydrofolate + NAD+ <=> Dihydrofolate + NADH + H+ (R00936, EC 1.5.1.3). Catalysed by dihydrofolate reductase: LNP04_07715.
Dihydrofolate <=> Tetrahydrofolate. Tetrahydrofolate + NADP+ <=> Dihydrofolate + NADPH + H+ (R00939, EC 1.5.1.3). Catalysed by dihydrofolate reductase: LNP04_07715.
5,10-Methylenetetrahydrofolate => 5-Methyltetrahydrofolate. 5-Methyltetrahydrofolate + NAD+ <=> 5,10-Methylenetetrahydrofolate + NADH + H+ (R07168, EC 1.5.1.54). Catalysed by methylenetetrahydrofolate reductase (NADH): metF (LNP04_13805).
5,10-Methenyltetrahydrofolate => Folinic acid. Folinic acid <=> 5,10-Methenyltetrahydrofolate + H2O (R02300, EC 2.1.2.10). Catalysed by glycine cleavage system T protein (aminomethyltransferase): gcvT.
Folinic acid => 5,10-Methenyltetrahydrofolate. ATP + Folinic acid + H+ <=> ADP + Orthophosphate + 5,10-Methenyltetrahydrofolate (R02301, EC 6.3.3.2). Catalysed by 5-formyltetrahydrofolate cyclo-ligase: LNP04_13275.
5,10-Methenyltetrahydrofolate => Tetrahydrofolate. 5'-Phosphoribosylglycinamide + 5,10-Methenyltetrahydrofolate + H2O <=> 5'-Phosphoribosyl-N-formylglycinamide + Tetrahydrofolate (R04326, EC 2.1.2.2). Catalysed by phosphoribosylglycinamide formyltransferase 1: purN (LNP04_00125).
10-Formyltetrahydrofolate => Tetrahydrofolate. L-Methionyl-tRNA + 10-Formyltetrahydrofolate <=> Tetrahydrofolate + N-Formylmethionyl-tRNA (R03940, EC 2.1.2.9). Catalysed by methionyl-tRNA formyltransferase: fmt (LNP04_07370).
10-Formyltetrahydrofolate <=> Tetrahydrofolate. 10-Formyltetrahydrofolate + 5'-Phosphoribosylglycinamide <=> Tetrahydrofolate + 5'-Phosphoribosyl-N-formylglycinamide (R04325, EC 2.1.2.2). Catalysed by phosphoribosylglycinamide formyltransferase 1: purN.
10-Formyltetrahydrofolate <=> Tetrahydrofolate. 10-Formyltetrahydrofolate + 1-(5'-Phosphoribosyl)-5-amino-4-imidazolecarboxamide <=> Tetrahydrofolate + 1-(5'-Phosphoribosyl)-5-formamido-4-imidazolecarboxamide (R04560, EC 2.1.2.3). Catalysed by phosphoribosylaminoimidazolecarboxamide formyltransferase / IMP cyclohydrolase: purH (LNP04_00130).
Folate => Tetrahydrofolate. Tetrahydrofolate + 2 NAD+ <=> Folate + 2 NADH + 2 H+ (R00937, EC 1.5.1.3). Catalysed by dihydrofolate reductase: LNP04_07715.
Folate => Tetrahydrofolate. Tetrahydrofolate + 2 NADP+ <=> Folate + 2 NADPH + 2 H+ (R00940, EC 1.5.1.3). Catalysed by dihydrofolate reductase: LNP04_07715.
Folate <=> Dihydrofolate. Dihydrofolate + NAD+ <=> Folate + NADH + H+ (R02235, EC 1.5.1.3). Catalysed by dihydrofolate reductase: LNP04_07715.
Folate <=> Dihydrofolate. Dihydrofolate + NADP+ <=> Folate + NADPH + H+ (R02236, EC 1.5.1.3). Catalysed by dihydrofolate reductase: LNP04_07715.

Name of this pathway: One carbon pool by folate - Chryseobacterium sp. C-71
KEGG pathway ctur00670
Class: Metabolism > Metabolism of cofactors and vitamins

[Modules complete in this genome]
Tetrahydrofolate biosynthesis, GTP => THF (M00126)
Methionine degradation (M00035)
Cysteine biosynthesis, homocysteine + serine => cysteine (M00338)
Glycine cleavage system (M00621)
